Biosynthesis of secondary metabolites - Vibrio anguillarum 775 (part 3 of 3)
KEGG pathway van01110
Organism: Vibrio anguillarum 775 (Prokaryotes > Bacteria > other Gammaproteobacteria > Vibrio)
Derived from the reference map by orthology, which does not show that the pathway is active here.

## Further reactions
L-Proline <=> (S)-1-Pyrroline-5-carboxylate. L-Proline + Quinone <=> (S)-1-Pyrroline-5-carboxylate + Hydroquinone (R01253, EC 1.5.5.2). Catalysed by RHH-type transcriptional regulator, proline utilization regulon repressor / proline dehydrogenase / delta 1-pyrroline-5-carboxylate dehydrogenase: VAA_01923.
ATP + Glycerol <=> ADP + sn-Glycerol 3-phosphate (R00847, EC 2.7.1.30). Catalysed by glycerol kinase: VAA_01539.
Links Triacylglycerol and 1,2-Diacyl-sn-glycerol. Triacylglycerol + H2O <=> 1,2-Diacyl-sn-glycerol + Fatty acid (R02250, EC 3.1.1.3). Catalysed by triacylglycerol lipase: VAA_02993.
CDP-diacylglycerol <=> Phosphatidylserine. CDP-diacylglycerol + L-Serine <=> CMP + Phosphatidylserine (R01800, EC 2.7.8.8). Catalysed by CDP-diacylglycerol---serine O-phosphatidyltransferase: VAA_00051.
Phosphatidylserine <=> Phosphatidylethanolamine. Phosphatidylserine <=> Phosphatidylethanolamine + CO2 (R02055, EC 4.1.1.65). Catalysed by phosphatidylserine decarboxylase: VAA_00336.
Phosphatidate <=> CDP-diacylglycerol. CTP + Phosphatidate <=> Diphosphate + CDP-diacylglycerol (R01799, EC 2.7.7.41). Catalysed by phosphatidate cytidylyltransferase: VAA_03572.
Phosphatidate <=> 1-Acyl-sn-glycerol 3-phosphate. Phosphatidate + CoA <=> 1-Acyl-sn-glycerol 3-phosphate + Acyl-CoA (R02241, EC 2.3.1.51). Catalysed by 1-acyl-sn-glycerol-3-phosphate acyltransferase: VAA_02755.
1,2-Diacyl-sn-glycerol <=> Phosphatidate. ATP + 1,2-Diacyl-sn-glycerol <=> ADP + Phosphatidate (R02240, EC 2.7.1.107). Catalysed by diacylglycerol kinase (ATP): VAA_00362, VAA_00934, VAA_02047.
ADP <=> ATP. ATP + NDP <=> ADP + Nucleoside triphosphate (R00331, EC 2.7.4.6). Catalysed by nucleoside-diphosphate kinase: VAA_00511.
L-Glutamate 5-semialdehyde <=> L-Glutamyl 5-phosphate. L-Glutamate 5-semialdehyde + Orthophosphate + NADP+ <=> L-Glutamyl 5-phosphate + NADPH + H+ (R03313, EC 1.2.1.41). Catalysed by glutamate-5-semialdehyde dehydrogenase: VAA_03592.
N-Acetyl-L-glutamate 5-semialdehyde <=> N-Acetyl-L-glutamate 5-phosphate. N-Acetyl-L-glutamate 5-semialdehyde + Orthophosphate + NADP+ <=> N-Acetyl-L-glutamate 5-phosphate + NADPH + H+ (R03443, EC 1.2.1.38). Catalysed by N-acetyl-gamma-glutamyl-phosphate reductase: VAA_02618.
sn-Glycerol 3-phosphate <=> Glycerone phosphate. sn-Glycerol 3-phosphate + NAD+ <=> Glycerone phosphate + NADH + H+ (R00842, EC 1.1.1.94). Catalysed by glycerol-3-phosphate dehydrogenase (NAD(P)+): VAA_02613.
sn-Glycerol 3-phosphate <=> Glycerone phosphate. sn-Glycerol 3-phosphate + NADP+ <=> Glycerone phosphate + NADPH + H+ (R00844, EC 1.1.1.94). Catalysed by glycerol-3-phosphate dehydrogenase (NAD(P)+): VAA_02613.
sn-Glycerol 3-phosphate <=> Glycerone phosphate. sn-Glycerol 3-phosphate + FAD <=> Glycerone phosphate + FADH2 (R00848, EC 1.1.5.3). Catalysed by glycerol-3-phosphate dehydrogenase: VAA_01537, VAA_01551; glycerol-3-phosphate dehydrogenase subunit B: VAA_01536; glycerol-3-phosphate dehydrogenase subunit C: VAA_01535.
sn-Glycerol 3-phosphate <=> 1-Acyl-sn-glycerol 3-phosphate. sn-Glycerol 3-phosphate + Acyl-CoA <=> 1-Acyl-sn-glycerol 3-phosphate + CoA (R00851, EC 2.3.1.15). Catalysed by glycerol-3-phosphate O-acyltransferase: VAA_00458.
sn-Glycerol 3-phosphate <=> 1-Acyl-sn-glycerol 3-phosphate. Acyl phosphate + sn-Glycerol 3-phosphate <=> 1-Acyl-sn-glycerol 3-phosphate + Orthophosphate (R12241, EC 2.3.1.275). Catalysed by acyl phosphate:glycerol-3-phosphate acyltransferase: VAA_00685.
D-Ribulose 5-phosphate <=> D-Xylulose 5-phosphate (R01529, EC 5.1.3.1). Catalysed by ribulose-phosphate 3-epimerase: VAA_02637.
2-Polyprenyl-6-methoxyphenol <=> 2-Polyprenyl-6-methoxy-1,4-benzoquinone. 2-Polyprenyl-6-methoxyphenol + Oxygen <=> 2-Polyprenyl-6-methoxy-1,4-benzoquinone + H2O (R08773, EC 1.14.13.-). Catalysed by 2-octaprenyl-6-methoxyphenol hydroxylase: VAA_03789.
2-Polyprenyl-6-methoxy-1,4-benzoquinone <=> 2-Polyprenyl-3-methyl-6-methoxy-1,4-benzoquinone. 2-Polyprenyl-6-methoxy-1,4-benzoquinone + S-Adenosyl-L-methionine <=> 2-Polyprenyl-3-methyl-6-methoxy-1,4-benzoquinone + S-Adenosyl-L-homocysteine (R08774). Catalysed by demethylmenaquinone methyltransferase / 2-methoxy-6-polyprenyl-1,4-benzoquinol methylase: VAA_00570.
2-Polyprenyl-3-methyl-6-methoxy-1,4-benzoquinone <=> 2-Polyprenyl-3-methyl-5-hydroxy-6-methoxy-1,4-benzoquinone. 2-Polyprenyl-3-methyl-6-methoxy-1,4-benzoquinone + Reduced acceptor + Oxygen <=> 2-Polyprenyl-3-methyl-5-hydroxy-6-methoxy-1,4-benzoquinone + Acceptor + H2O (R08775, EC 1.14.13.-). Catalysed by 3-demethoxyubiquinol 3-hydroxylase: VAA_01086.
D-Fructose 6-phosphate <=> D-Fructose 1,6-bisphosphate. ATP + D-Fructose 6-phosphate <=> ADP + D-Fructose 1,6-bisphosphate (R00756, EC 2.7.1.11). Catalysed by 6-phosphofructokinase 1: VAA_02577.
D-Fructose 1,6-bisphosphate <=> Glycerone phosphate + D-Glyceraldehyde 3-phosphate (R01068, EC 4.1.2.13). Catalysed by fructose-bisphosphate aldolase, class II: VAA_00184.
D-Glyceraldehyde 3-phosphate <=> Glycerone phosphate (R01015, EC 5.3.1.1). Catalysed by triosephosphate isomerase (TIM): VAA_02595.
D-Glyceraldehyde 3-phosphate <=> 3-Phospho-D-glyceroyl phosphate. D-Glyceraldehyde 3-phosphate + Orthophosphate + NAD+ <=> 3-Phospho-D-glyceroyl phosphate + NADH + H+ (R01061, EC 1.2.1.12). Catalysed by glyceraldehyde 3-phosphate dehydrogenase (phosphorylating): VAA_00950, VAA_02344, VAA_02960.
D-Glyceraldehyde 3-phosphate + D-Fructose 6-phosphate <=> D-Erythrose 4-phosphate + D-Xylulose 5-phosphate. D-Fructose 6-phosphate + D-Glyceraldehyde 3-phosphate <=> D-Erythrose 4-phosphate + D-Xylulose 5-phosphate (R01067, EC 2.2.1.1). Catalysed by transketolase: VAA_01618, VAA_03982.
D-Glyceraldehyde 3-phosphate + Sedoheptulose 7-phosphate <=> D-Xylulose 5-phosphate + D-Ribose 5-phosphate. Sedoheptulose 7-phosphate + D-Glyceraldehyde 3-phosphate <=> D-Ribose 5-phosphate + D-Xylulose 5-phosphate (R01641, EC 2.2.1.1). Catalysed by transketolase: VAA_01618, VAA_03982.
D-Ribose 5-phosphate <=> 5-Phospho-alpha-D-ribose 1-diphosphate. ATP + D-Ribose 5-phosphate <=> AMP + 5-Phospho-alpha-D-ribose 1-diphosphate (R01049, EC 2.7.6.1). Catalysed by ribose-phosphate pyrophosphokinase: VAA_03507.
D-Ribose 5-phosphate <=> D-Ribulose 5-phosphate (R01056, EC 5.3.1.6). Catalysed by ribose 5-phosphate isomerase A: VAA_03793.
D-Glyceraldehyde 3-phosphate + Sedoheptulose 7-phosphate <=> D-Erythrose 4-phosphate + D-Fructose 6-phosphate. Sedoheptulose 7-phosphate + D-Glyceraldehyde 3-phosphate <=> D-Erythrose 4-phosphate + D-Fructose 6-phosphate (R08575, EC 2.2.1.2). Catalysed by transaldolase: VAA_01620.
D-Fructose 6-phosphate <=> D-Fructose 1,6-bisphosphate. D-Fructose 1,6-bisphosphate + H2O <=> D-Fructose 6-phosphate + Orthophosphate (R00762, EC 3.1.3.11). Catalysed by fructose-1,6-bisphosphatase II: VAA_02578; fructose-1,6-bisphosphatase I: VAA_02726.
2-Oxoadipate <=> Glutaryl-CoA. 2-Oxoadipate + CoA + NAD+ <=> Glutaryl-CoA + CO2 + NADH + H+ (R01933, EC 1.2.1.-). Catalysed by dihydrolipoyl dehydrogenase: VAA_00742, VAA_02624; 2-oxoglutarate dehydrogenase E2 component (dihydrolipoamide succinyltransferase): VAA_03409.
Indole <=> L-Tryptophan. L-Serine + Indole <=> L-Tryptophan + H2O (R00674, EC 4.2.1.20). Catalysed by tryptophan synthase alpha chain: VAA_02252; tryptophan synthase beta chain: VAA_02251.
L-Arginine <=> L-Citrulline. L-Arginine + H2O <=> L-Citrulline + Ammonia (R00552, EC 3.5.3.6). Catalysed by arginine deiminase: VAA_01711, VAA_02563.
L-Arginine <=> Agmatine. L-Arginine <=> Agmatine + CO2 (R00566, EC 4.1.1.19). Catalysed by arginine decarboxylase: VAA_00893.
Agmatine <=> Putrescine. Agmatine + H2O <=> Putrescine + Urea (R01157, EC 3.5.3.11). Catalysed by agmatinase: VAA_00892.
Prephenate <=> 3-(4-Hydroxyphenyl)pyruvate. Prephenate + NAD+ <=> 3-(4-Hydroxyphenyl)pyruvate + CO2 + NADH + H+ (R01728, EC 1.3.1.12). Catalysed by chorismate mutase / prephenate dehydrogenase: VAA_00425.
Isocitrate <=> Oxalosuccinate. Isocitrate + NADP+ <=> Oxalosuccinate + NADPH + H+ (R01899, EC 1.1.1.42). Catalysed by isocitrate dehydrogenase: VAA_02190.
Oxalosuccinate <=> 2-Oxoglutarate. Oxalosuccinate <=> 2-Oxoglutarate + CO2 (R00268, EC 1.1.1.42). Catalysed by isocitrate dehydrogenase: VAA_02190.
(S)-Malate <=> Fumarate. (S)-Malate <=> Fumarate + H2O (R01082, EC 4.2.1.2). Catalysed by fumarate hydratase, class I: VAA_01430.
D-Glucose 1-phosphate <=> alpha-D-Glucose 6-phosphate (R00959, EC 5.4.2.2). Catalysed by phosphoglucomutase: VAA_03420.
alpha-D-Glucose 6-phosphate <=> beta-D-Glucose 6-phosphate (R02739, EC 5.1.3.15, 5.3.1.9). Catalysed by glucose-6-phosphate 1-epimerase: VAA_02345; glucose-6-phosphate isomerase: VAA_00264.
beta-D-Glucose 6-phosphate <=> D-Glucono-1,5-lactone 6-phosphate. beta-D-Glucose 6-phosphate + NADP+ <=> D-Glucono-1,5-lactone 6-phosphate + NADPH + H+ (R02736, EC 1.1.1.363, 1.1.1.49). Catalysed by glucose-6-phosphate 1-dehydrogenase: VAA_01352.
D-Glucono-1,5-lactone 6-phosphate <=> 6-Phospho-D-gluconate. D-Glucono-1,5-lactone 6-phosphate + H2O <=> 6-Phospho-D-gluconate (R02035, EC 3.1.1.31). Catalysed by 6-phosphogluconolactonase: VAA_01353; 6-phosphogluconolactonase: VAA_01360.
6-Phospho-D-gluconate <=> D-Ribulose 5-phosphate. 6-Phospho-D-gluconate + NADP+ <=> D-Ribulose 5-phosphate + CO2 + NADPH + H+ (R01528, EC 1.1.1.44). Catalysed by 6-phosphogluconate dehydrogenase: VAA_01354.
6-Phospho-D-gluconate <=> D-Ribulose 5-phosphate. 6-Phospho-D-gluconate + NAD+ <=> D-Ribulose 5-phosphate + CO2 + NADH + H+ (R10221, EC 1.1.1.343). Catalysed by 6-phosphogluconate dehydrogenase: VAA_01354.
beta-D-Glucose 6-phosphate <=> D-Glucono-1,5-lactone 6-phosphate. beta-D-Glucose 6-phosphate + NAD+ <=> D-Glucono-1,5-lactone 6-phosphate + NADH + H+ (R10907, EC 1.1.1.363). Catalysed by glucose-6-phosphate 1-dehydrogenase: VAA_01352.
alpha-D-Glucose 6-phosphate <=> beta-D-Fructose 6-phosphate (R02740, EC 5.3.1.9). Catalysed by glucose-6-phosphate isomerase: VAA_00264.
alpha-D-Glucose 6-phosphate <=> D-Fructose 6-phosphate (R13199, EC 5.3.1.9). Catalysed by glucose-6-phosphate isomerase: VAA_00264.
D-Glucose 1-phosphate <=> D-Glucose 6-phosphate (R08639, EC 5.4.2.2). Catalysed by phosphoglucomutase: VAA_03420.
D-Gluconic acid <=> 6-Phospho-D-gluconate. ATP + D-Gluconic acid <=> ADP + 6-Phospho-D-gluconate (R01737, EC 2.7.1.12). Catalysed by gluconokinase: VAA_03279.
D-Glucose 6-phosphate <=> D-Fructose 6-phosphate (R00771, EC 5.3.1.9). Catalysed by glucose-6-phosphate isomerase: VAA_00264.
1D-myo-Inositol 3-phosphate <=> myo-Inositol. 1D-myo-Inositol 3-phosphate + H2O <=> myo-Inositol + Orthophosphate (R01187, EC 3.1.3.25). Catalysed by myo-inositol-1(or 4)-monophosphatase: VAA_00522.
myo-Inositol <=> 2,4,6/3,5-Pentahydroxycyclohexanone. myo-Inositol + NAD+ <=> 2,4,6/3,5-Pentahydroxycyclohexanone + NADH + H+ (R01183, EC 1.1.1.18). Catalysed by myo-inositol 2-dehydrogenase / D-chiro-inositol 1-dehydrogenase: VAA_01471.
Starch <=> D-Glucose 1-phosphate. Starch + Orthophosphate <=> Amylose + D-Glucose 1-phosphate (R02111, EC 2.4.1.1). Catalysed by glycogen phosphorylase: VAA_01939; 4-alpha-glucanotransferase: VAA_01940; pullulanase: VAA_03053.
Starch <=> Maltose + Dextrin. Starch <=> Dextrin + Maltose (R02112, EC 3.2.1.1). Catalysed by alpha-amylase: VAA_00917, VAA_02937.
Maltodextrin <=> Maltose. Maltodextrin + H2O <=> Maltose (R11262, EC 3.2.1.1). Catalysed by alpha-amylase: VAA_00917, VAA_02937.
L-Homoserine <=> O-Succinyl-L-homoserine. Succinyl-CoA + L-Homoserine <=> CoA + O-Succinyl-L-homoserine (R01777, EC 2.3.1.46). Catalysed by homoserine O-succinyltransferase/O-acetyltransferase: VAA_03066.
O-Succinyl-L-homoserine <=> Succinate + L-Cystathionine. O-Succinyl-L-homoserine + L-Cysteine <=> L-Cystathionine + Succinate (R03260, EC 2.5.1.48). Catalysed by cystathionine gamma-synthase: VAA_02582.
Succinate <=> Succinyl-CoA. ATP + Succinate + CoA <=> ADP + Orthophosphate + Succinyl-CoA (R00405, EC 6.2.1.5). Catalysed by succinyl-CoA synthetase alpha subunit: VAA_03407; succinyl-CoA synthetase beta subunit: VAA_03408.
Succinate <=> Fumarate. Quinone + Succinate <=> Hydroquinone + Fumarate (R02164, EC 1.3.5.1). Catalysed by succinate dehydrogenase flavoprotein subunit: VAA_03413; succinate dehydrogenase iron-sulfur subunit: VAA_03412; succinate dehydrogenase cytochrome b subunit: VAA_03415; succinate dehydrogenase membrane anchor subunit: VAA_03414; succinate dehydrogenase flavoprotein subunit: VAA_02609; succinate dehydrogenase iron-sulfur subunit: VAA_02608; succinate dehydrogenase subunit C: VAA_02607; succinate dehydrogenase subunit D: VAA_02606.
L-Threonine <=> Glycine. L-Threonine <=> Glycine + Acetaldehyde (R00751, EC 4.1.2.48). Catalysed by threonine aldolase: VAA_01514.
L-Threonine <=> 2-Oxobutanoate. L-Threonine <=> 2-Oxobutanoate + Ammonia (R00996, EC 4.3.1.19). Catalysed by threonine dehydratase: VAA_00865.
Fe-coproporphyrin III <=> Coproporphyrin III. Fe-coproporphyrin III + 2 H+ <=> Coproporphyrin III + Fe2+ (R11329, EC 4.99.1.9). Catalysed by protoporphyrin/coproporphyrin ferrochelatase: VAA_02108.
Aminofructose 6-phosphate <=> Iminoerythrose 4-phosphate. Aminofructose 6-phosphate + D-Ribose 5-phosphate <=> Iminoerythrose 4-phosphate + Sedoheptulose 7-phosphate (R06590, EC 2.2.1.1). Catalysed by transketolase: VAA_01618, VAA_03982.
AMP <=> ADP. ATP + AMP <=> 2 ADP (R00127, EC 2.7.4.3). Catalysed by adenylate kinase: VAA_02109.
IMP <=> 1-(5'-Phosphoribosyl)-5-formamido-4-imidazolecarboxamide. IMP + H2O <=> 1-(5'-Phosphoribosyl)-5-formamido-4-imidazolecarboxamide (R01127, EC 3.5.4.10). Catalysed by phosphoribosylaminoimidazolecarboxamide formyltransferase / IMP cyclohydrolase: VAA_02535.
IMP <=> Xanthosine 5'-phosphate. IMP + NAD+ + H2O <=> Xanthosine 5'-phosphate + NADH + H+ (R01130, EC 1.1.1.205). Catalysed by IMP dehydrogenase: VAA_00501.
Xanthosine 5'-phosphate <=> Xanthine. Xanthosine 5'-phosphate + Diphosphate <=> Xanthine + 5-Phospho-alpha-D-ribose 1-diphosphate (R02142, EC 2.4.2.22, 2.4.2.8). Catalysed by hypoxanthine phosphoribosyltransferase: VAA_00744; xanthine phosphoribosyltransferase: VAA_03596.
Xanthosine 5'-phosphate <=> Xanthosine. Xanthosine 5'-phosphate + H2O <=> Xanthosine + Orthophosphate (R02719, EC 3.1.3.5). Catalysed by 5'-nucleotidase: VAA_01644; 5'/3'-nucleotidase: VAA_00693; 5'-nucleotidase / UDP-sugar diphosphatase: VAA_03497.
Xanthosine <=> Xanthine. Xanthosine + Orthophosphate <=> Xanthine + alpha-D-Ribose 1-phosphate (R02297, EC 2.4.2.1). Catalysed by purine-nucleoside phosphorylase: VAA_02913, VAA_03668; purine/pyrimidine-nucleoside phosphorylase: VAA_01269.
L-Asparagine <=> L-Aspartate. L-Asparagine + H2O <=> L-Aspartate + Ammonia (R00485, EC 3.5.1.1). Catalysed by L-asparaginase: VAA_02340; L-asparaginase / beta-aspartyl-peptidase: VAA_02662.
Sulfate <=> Adenylyl sulfate. ATP + Sulfate <=> Diphosphate + Adenylyl sulfate (R00529, EC 2.7.7.4). Catalysed by sulfate adenylyltransferase subunit 1: VAA_02712; sulfate adenylyltransferase subunit 2: VAA_02711.
L-Asparagine <=> L-Aspartate. ATP + L-Aspartate + L-Glutamine + H2O <=> AMP + Diphosphate + L-Asparagine + L-Glutamate (R00578, EC 6.3.5.4). Catalysed by asparagine synthase (glutamine-hydrolysing): VAA_02105.
N-Acetylornithine <=> L-Ornithine. N-Acetylornithine + H2O <=> Acetate + L-Ornithine (R00669, EC 3.5.1.16). Catalysed by acetylornithine deacetylase: VAA_02617.
Ethanol <=> Acetaldehyde. Ethanol + NAD+ <=> Acetaldehyde + NADH + H+ (R00754, EC 1.1.1.1). Catalysed by S-(hydroxymethyl)glutathione dehydrogenase / alcohol dehydrogenase: VAA_01187; acetaldehyde dehydrogenase / alcohol dehydrogenase: VAA_03354; alcohol dehydrogenase: VAA_01457.
5-Phosphoribosylamine <=> 5-Phospho-alpha-D-ribose 1-diphosphate. 5-Phosphoribosylamine + Diphosphate + L-Glutamate <=> L-Glutamine + 5-Phospho-alpha-D-ribose 1-diphosphate + H2O (R01072, EC 2.4.2.14). Catalysed by amidophosphoribosyltransferase: VAA_02092.
L-Leucine <=> 4-Methyl-2-oxopentanoate. L-Leucine + 2-Oxoglutarate <=> 4-Methyl-2-oxopentanoate + L-Glutamate (R01090, EC 2.6.1.42). Catalysed by branched-chain amino acid aminotransferase: VAA_00867.
Butanoyl-CoA <=> Crotonoyl-CoA. Butanoyl-CoA + NAD+ <=> Crotonoyl-CoA + NADH + H+ (R01171, EC 1.3.1.44). Catalysed by enoyl-[acyl-carrier protein] reductase / trans-2-enoyl-CoA reductase (NAD+): VAA_01501, VAA_3196.
Apo-[acyl-carrier protein] <=> Acyl-carrier protein. CoA + Apo-[acyl-carrier protein] <=> Adenosine 3',5'-bisphosphate + Acyl-carrier protein (R01625, EC 2.7.8.7). Catalysed by holo-[acyl-carrier protein] synthase: VAA_03771; enterobactin synthetase component D / holo-[acyl-carrier protein] synthase: VAA_02080.
(S)-3-Hydroxybutanoyl-CoA <=> Acetoacetyl-CoA. (S)-3-Hydroxybutanoyl-CoA + NAD+ <=> Acetoacetyl-CoA + NADH + H+ (R01975, EC 1.1.1.35). Catalysed by 3-hydroxyacyl-CoA dehydrogenase / enoyl-CoA hydratase / 3-hydroxybutyryl-CoA epimerase: VAA_02360; 3-hydroxyacyl-CoA dehydrogenase / enoyl-CoA hydratase / 3-hydroxybutyryl-CoA epimerase / enoyl-CoA isomerase: VAA_00818.
N-Acetylornithine <=> N-Acetyl-L-glutamate 5-semialdehyde. N-Acetylornithine + 2-Oxoglutarate <=> N-Acetyl-L-glutamate 5-semialdehyde + L-Glutamate (R02283, EC 2.6.1.11). Catalysed by acetylornithine/N-succinyldiaminopimelate aminotransferase: VAA_02647.
Prunasin <=> Mandelonitrile. Prunasin + H2O <=> Mandelonitrile + D-Glucose (R02558, EC 3.2.1.21). Catalysed by beta-glucosidase: VAA_01337.
Prunasin <=> Amygdalin. Prunasin + D-Glucose <=> Amygdalin + H2O (R02985, EC 3.2.1.21). Catalysed by beta-glucosidase: VAA_01337.
(S)-3-Hydroxybutanoyl-CoA <=> Crotonoyl-CoA. (S)-3-Hydroxybutanoyl-CoA <=> Crotonoyl-CoA + H2O (R03026, EC 4.2.1.17). Catalysed by 3-hydroxyacyl-CoA dehydrogenase / enoyl-CoA hydratase / 3-hydroxybutyryl-CoA epimerase: VAA_02360; 3-hydroxyacyl-CoA dehydrogenase / enoyl-CoA hydratase / 3-hydroxybutyryl-CoA epimerase / enoyl-CoA isomerase: VAA_00818.
(S,S)-Butane-2,3-diol <=> (S)-Acetoin. (S,S)-Butane-2,3-diol + NAD+ <=> (S)-Acetoin + NADH + H+ (R03707, EC 1.1.1.76). Catalysed by meso-butanediol dehydrogenase / (S,S)-butanediol dehydrogenase / diacetyl reductase: VAA_01317.
5-Phosphoribosylamine <=> 5'-Phosphoribosylglycinamide. ATP + 5-Phosphoribosylamine + Glycine <=> ADP + Orthophosphate + 5'-Phosphoribosylglycinamide (R04144, EC 6.3.4.13). Catalysed by phosphoribosylamine---glycine ligase: VAA_02534.
5'-Phosphoribosylglycinamide <=> 5'-Phosphoribosyl-N-formylglycinamide. 10-Formyltetrahydrofolate + 5'-Phosphoribosylglycinamide <=> Tetrahydrofolate + 5'-Phosphoribosyl-N-formylglycinamide (R04325, EC 2.1.2.2). Catalysed by phosphoribosylglycinamide formyltransferase 1: VAA_03544.
5'-Phosphoribosyl-N-formylglycinamide <=> 2-(Formamido)-N1-(5'-phosphoribosyl)acetamidine. ATP + 5'-Phosphoribosyl-N-formylglycinamide + L-Glutamine + H2O <=> ADP + Orthophosphate + 2-(Formamido)-N1-(5'-phosphoribosyl)acetamidine + L-Glutamate (R04463, EC 6.3.5.3). Catalysed by phosphoribosylformylglycinamidine synthase: VAA_01182.
2-(Formamido)-N1-(5'-phosphoribosyl)acetamidine <=> Aminoimidazole ribotide. ATP + 2-(Formamido)-N1-(5'-phosphoribosyl)acetamidine <=> ADP + Orthophosphate + Aminoimidazole ribotide (R04208, EC 6.3.3.1). Catalysed by phosphoribosylformylglycinamidine cyclo-ligase: VAA_03543.
Aminoimidazole ribotide <=> 5-Carboxyamino-1-(5-phospho-D-ribosyl)imidazole. ATP + Aminoimidazole ribotide + HCO3- <=> ADP + Orthophosphate + 5-Carboxyamino-1-(5-phospho-D-ribosyl)imidazole (R07404, EC 6.3.4.18). Catalysed by 5-(carboxyamino)imidazole ribonucleotide synthase: VAA_01762.
5-Carboxyamino-1-(5-phospho-D-ribosyl)imidazole <=> 1-(5-Phospho-D-ribosyl)-5-amino-4-imidazolecarboxylate (R07405, EC 5.4.99.18). Catalysed by 5-(carboxyamino)imidazole ribonucleotide mutase: VAA_01761.
1-(5-Phospho-D-ribosyl)-5-amino-4-imidazolecarboxylate <=> 1-(5'-Phosphoribosyl)-5-amino-4-(N-succinocarboxamide)-imidazole. ATP + 1-(5-Phospho-D-ribosyl)-5-amino-4-imidazolecarboxylate + L-Aspartate <=> ADP + Orthophosphate + 1-(5'-Phosphoribosyl)-5-amino-4-(N-succinocarboxamide)-imidazole (R04591, EC 6.3.2.6). Catalysed by phosphoribosylaminoimidazole-succinocarboxamide synthase: VAA_02224.
1-(5'-Phosphoribosyl)-5-amino-4-(N-succinocarboxamide)-imidazole <=> 1-(5'-Phosphoribosyl)-5-amino-4-imidazolecarboxamide. 1-(5'-Phosphoribosyl)-5-amino-4-(N-succinocarboxamide)-imidazole <=> Fumarate + 1-(5'-Phosphoribosyl)-5-amino-4-imidazolecarboxamide (R04559, EC 4.3.2.2). Catalysed by adenylosuccinate lyase: VAA_02208.
1-(5'-Phosphoribosyl)-5-amino-4-imidazolecarboxamide <=> 1-(5'-Phosphoribosyl)-5-formamido-4-imidazolecarboxamide. 10-Formyltetrahydrofolate + 1-(5'-Phosphoribosyl)-5-amino-4-imidazolecarboxamide <=> Tetrahydrofolate + 1-(5'-Phosphoribosyl)-5-formamido-4-imidazolecarboxamide (R04560, EC 2.1.2.3). Catalysed by phosphoribosylaminoimidazolecarboxamide formyltransferase / IMP cyclohydrolase: VAA_02535.
5'-Phosphoribosylglycinamide <=> 5'-Phosphoribosyl-N-formylglycinamide. Formate + ATP + 5'-Phosphoribosylglycinamide <=> ADP + Orthophosphate + 5'-Phosphoribosyl-N-formylglycinamide (R06974, EC 6.3.1.21). Catalysed by phosphoribosylglycinamide formyltransferase 2: VAA_03101.
(2S,3S)-3-Hydroxy-2-methylbutanoyl-CoA <=> 2-Methylacetoacetyl-CoA. (2S,3S)-3-Hydroxy-2-methylbutanoyl-CoA + NAD+ <=> 2-Methylacetoacetyl-CoA + NADH + H+ (R04203, EC 1.1.1.35). Catalysed by 3-hydroxyacyl-CoA dehydrogenase / enoyl-CoA hydratase / 3-hydroxybutyryl-CoA epimerase: VAA_02360; 3-hydroxyacyl-CoA dehydrogenase / enoyl-CoA hydratase / 3-hydroxybutyryl-CoA epimerase / enoyl-CoA isomerase: VAA_00818.
(2S,3S)-3-Hydroxy-2-methylbutanoyl-CoA <=> 2-Methylbut-2-enoyl-CoA. (2S,3S)-3-Hydroxy-2-methylbutanoyl-CoA <=> 2-Methylbut-2-enoyl-CoA + H2O (R04204, EC 4.2.1.17). Catalysed by 3-hydroxyacyl-CoA dehydrogenase / enoyl-CoA hydratase / 3-hydroxybutyryl-CoA epimerase: VAA_02360; 3-hydroxyacyl-CoA dehydrogenase / enoyl-CoA hydratase / 3-hydroxybutyryl-CoA epimerase / enoyl-CoA isomerase: VAA_00818.
2-Octaprenyl-6-methoxy-1,4-benzoquinone <=> 2-Octaprenyl-3-methyl-6-methoxy-1,4-benzoquinone. 2-Octaprenyl-6-methoxy-1,4-benzoquinone + S-Adenosyl-L-methionine <=> 2-Octaprenyl-3-methyl-6-methoxy-1,4-benzoquinone + S-Adenosyl-L-homocysteine (R04990). Catalysed by demethylmenaquinone methyltransferase / 2-methoxy-6-polyprenyl-1,4-benzoquinol methylase: VAA_00570.
2-Octaprenyl-3-methyl-5-hydroxy-6-methoxy-1,4-benzoquinone <=> Ubiquinone-8. 2-Octaprenyl-3-methyl-5-hydroxy-6-methoxy-1,4-benzoquinone + S-Adenosyl-L-methionine <=> Ubiquinone-8 + S-Adenosyl-L-homocysteine (R05614, EC 2.1.1.64). Catalysed by 2-polyprenyl-6-hydroxyphenyl methylase / 3-demethylubiquinone-9 3-methyltransferase: VAA_01976.
meso-2,3-Butanediol <=> (R)-Acetoin. meso-2,3-Butanediol + NAD+ <=> (R)-Acetoin + NADH + H+ (R10505, EC 1.1.1.-). Catalysed by meso-butanediol dehydrogenase / (S,S)-butanediol dehydrogenase / diacetyl reductase: VAA_01317.
UDP-glucose <=> D-Glucose 1-phosphate. UTP + D-Glucose 1-phosphate <=> Diphosphate + UDP-glucose (R00289, EC 2.7.7.9). Catalysed by UTP--glucose-1-phosphate uridylyltransferase: VAA_01741.
D-Fructose <=> D-Fructose 6-phosphate. ATP + D-Fructose <=> ADP + D-Fructose 6-phosphate (R00760, EC 2.7.1.4). Catalysed by fructokinase: VAA_01376, VAA_01393.
Sucrose <=> D-Fructose. Sucrose + H2O <=> D-Fructose + D-Glucose (R00801, EC 3.2.1.26). Catalysed by beta-fructofuranosidase: VAA_01379.
Enzyme N6-(dihydrolipoyl)lysine + NAD+ <=> Enzyme N6-(lipoyl)lysine + NADH + H+ (R07618, EC 1.8.1.4). Catalysed by dihydrolipoyl dehydrogenase: VAA_00742, VAA_02624.
Sinigrin-6-phosphate + H2O <=> Allyl isothiocyanate + Sulfate + D-Glucose 6-phosphate (R13792, EC 3.2.1.86). Catalysed by 6-phospho-beta-glucosidase: VAA_01451.

## Other genes on the map
VAA_00453: GlpE [K02439; EC 2.8.1.1]
VAA_03346: PlsX [K03621; EC 2.3.1.274]
VAA_02643: TauD [K22874; EC 1.14.20.9, 1.14.20.10]
VAA_02645: PvcA [K22952; EC 4.1.99.24]
VAA_00387: sterol binding protein [K24843]

## Modules complete in this genome
Valine/isoleucine biosynthesis, pyruvate => valine / 2-oxobutanoate => isoleucine (M00019)
Cysteine biosynthesis, serine => cysteine (M00021)
Shikimate pathway, phosphoenolpyruvate + erythrose-4P => chorismate (M00022)
Tryptophan biosynthesis, chorismate => tryptophan (M00023)
Phenylalanine biosynthesis, chorismate => phenylpyruvate => phenylalanine (M00024)
Riboflavin biosynthesis, plants and bacteria, GTP => riboflavin/FMN/FAD (M00125)
Histidine biosynthesis, PRPP => histidine (M00026)
Glyoxylate cycle (M00012)
Menaquinone biosynthesis, chorismate (+ polyprenyl-PP) => menaquinol (M00116)
Ubiquinone biosynthesis, prokaryotes, chorismate (+ polyprenyl-PP) => ubiquinol (M00117)
Threonine biosynthesis, aspartate => homoserine => threonine (M00018)
Heme biosynthesis, plants and bacteria, glutamate => heme (M00121)
Leucine biosynthesis, 2-oxoisovalerate => 2-oxoisocaproate (M00432)
dTDP-L-Rha biosynthesis, Glc-1P => dTDP-L-Rha (M00793)
Ubiquinone biosynthesis, O2-independent, prokaryotes, chorismate (+ polyprenyl-PP) => ubiquinol (M00989)

## Related pathways
Glycolysis / Gluconeogenesis; Citrate cycle (TCA cycle); Pentose phosphate pathway; Ascorbate and aldarate metabolism; Ubiquinone and other terpenoid-quinone biosynthesis; Arginine biosynthesis; Purine metabolism; Alanine, aspartate and glutamate metabolism; Glycine, serine and threonine metabolism; Monobactam biosynthesis; Cysteine and methionine metabolism; Valine, leucine and isoleucine degradation; Valine, leucine and isoleucine biosynthesis; Lysine biosynthesis; Carbapenem biosynthesis; Histidine metabolism; Tryptophan metabolism; Phenylalanine, tyrosine and tryptophan biosynthesis; Novobiocin biosynthesis; Cyanoamino acid metabolism; Starch and sucrose metabolism; Streptomycin biosynthesis; Polyketide sugar unit biosynthesis; Acarbose and validamycin biosynthesis; Glycerophospholipid metabolism; alpha-Linolenic acid metabolism; Glyoxylate and dicarboxylate metabolism; Butanoate metabolism; Riboflavin metabolism; Pantothenate and CoA biosynthesis; Porphyrin metabolism; Terpenoid backbone biosynthesis; Biosynthesis of various other secondary metabolites; Biosynthesis of various plant secondary metabolites; Biosynthesis of siderophore group nonribosomal peptides
